One subsystem of filtered-Reactions.tbl (DriesClose/Validation-PaRMMoSaHN), a genome-scale metabolic model of an organism or community that the file does not name: 40 reactions and 2 genes.

- H2O + Galactosylglycerol → Glycerol + Galactose in the cytosol. Galactosylglycerol galactohydrolase (EC 3.2.1.22), encoded by EGBHEG_09445.
- H2O + Galactinol → Galactose + L-Inositol in the cytosol. 3-O-alpha-D-Galactosyl-1D-myo-inositol galactohydrolase (EC 3.2.1.22), encoded by EGBHEG_09445.
- H2O + Epimelibiose → Galactose + D-Mannose in the cytosol. Epimelibiose galactohydrolase (EC 3.2.1.22), encoded by EGBHEG_09445.
- H2O + Lactose-6-phosphate → Phosphate + LACT in the cytosol. glycosyl hydrolase family 35 protein (EC 3.2.1.23), encoded by EGBHEG_19850.
- H2O + LACT → D-Glucose + Galactose in the cytosol. Lactose galactohydrolase (EC 3.2.1.23), encoded by EGBHEG_19850.
- H2O + LACT → Galactose + ALPHA-D-GLUCOSE in the cytosol. Lactose galactohydrolase (EC 3.2.1.23), encoded by EGBHEG_19850.
- H2O + LACT → beta D-Galactose + ALPHA-D-GLUCOSE in the cytosol. Lactose galactohydrolase (EC 3.2.1.23), encoded by EGBHEG_19850.
- H2O + LACT → beta-D-Glucose + beta D-Galactose in the cytosol. Lactase (EC 3.2.1.23), encoded by EGBHEG_19850.
- H2O + Melibiitol → Sorbitol + Galactose in the cytosol. Melibiitol galactohydrolase (EC 3.2.1.22), encoded by EGBHEG_09445.
- H2O + LacCer → beta D-Galactose + Glucocerebroside in the cytosol. beta-D-Galactosyl-1,4-beta-D-glucosylceramide galactohydrolase (EC 3.2.1.23), encoded by EGBHEG_19850.
- H2O + Stachyose → Melitose + Galactose in the cytosol. a-galactosidase (stachyose) (EC 3.2.1.22), encoded by EGBHEG_09445.
- H2O + Melitose → Sucrose + Galactose in the cytosol. Raffinose galactohydrolase (EC 3.2.1.22), encoded by EGBHEG_09445.
- H2O + Melitose → Sucrose + beta D-Galactose in the cytosol. Raffinose galactohydrolase (EC 3.2.1.22), encoded by EGBHEG_09445.
- H2O + Digalactosylceramide ⇌ Galactose + Cerebroside in the cytosol. alpha-galactosidase, putative / melibiase, putative / alpha-D-galactoside galactohydrolase, putative (EC 3.2.1.22), encoded by EGBHEG_09445.
- H2O + DGDG ⇌ Galactose + MGDG in the cytosol. alpha-galactosidase, putative / melibiase, putative / alpha-D-galactoside galactohydrolase, putative (EC 3.2.1.22), encoded by EGBHEG_09445.
- H2O + GM1 ⇌ Galactose + GM2 in the cytosol. glycosyl hydrolase family 35 protein (EC 3.2.1.23), encoded by EGBHEG_19850.
- H2O + 3-Ketolactose → beta-D-Glucose + 3-Keto-beta-D-galactose in the cytosol. 3-Ketolactose galactohydrolase (EC 3.2.1.23), encoded by EGBHEG_19850.
- H2O + GA1 → Galactose + GA2 in the cytosol. Gal-beta1->3GalNAc-beta1->4Gal-beta1->4Glc-beta1->1'Cer galactohydrolase (EC 3.2.1.23), encoded by EGBHEG_19850.
- H2O + Manninotriose → Galactose + Melibiose in the cytosol. rxn03838 (EC 3.2.1.22), encoded by EGBHEG_09445.
- H2O + Melibiose → D-Glucose + Galactose in the cytosol. melibiose galactohydrolase (EC 3.2.1.22), encoded by EGBHEG_09445.
- H2O + Melibiose → beta-D-Glucose + alpha-D-Galactose in the cytosol. alpha-D-galactosidase (EC 3.2.1.22), encoded by EGBHEG_09445.
- H2O + Melibiose → ALPHA-D-GLUCOSE + alpha-D-Galactose in the cytosol. melibiose galactohydrolase (EC 3.2.1.22), encoded by EGBHEG_09445.
- H2O + LacCer → Galactose + Glucocerebroside in the cytosol. beta-D-Galactosyl-1,4-beta-D-glucosylceramide galactohydrolase (EC 3.2.1.23), encoded by EGBHEG_19850.
- H2O + Digalactosylceramide → Galactose + Cerebroside in the cytosol. Digalactosylceramide galactohydrolase (EC 3.2.1.22), encoded by EGBHEG_09445.
- H2O + DGDG → Galactose + MGDG in the cytosol. Digalactosyl-diacylglycerol galactohydrolase (EC 3.2.1.22), encoded by EGBHEG_09445.
- H2O + GM1 → Galactose + GM2 in the cytosol. D-Galactosyl-N-acetyl-D-galactosaminyl-(N-acetylneuraminyl)-D- galactosyl-D-glucosylceramide galactohydrolase (EC 3.2.1.23), encoded by EGBHEG_19850.
- H2O + Galactosylglycerol → Glycerol + beta D-Galactose in the cytosol. Galactosylglycerol galactohydrolase (EC 3.2.1.22), encoded by EGBHEG_09445.
- H2O + Galactinol → L-Inositol + beta D-Galactose in the cytosol. 1-alpha-D-Galactosyl-myo-inositol galactohydrolase (EC 3.2.1.22), encoded by EGBHEG_09445.
- H2O + Epimelibiose → alpha-D-Galactose + ALPHA-D-MANNOSE in the cytosol. Epimelibiose galactohydrolase (EC 3.2.1.22), encoded by EGBHEG_09445.
- H2O + Melibiitol → Sorbitol + beta D-Galactose in the cytosol. Melibiitol galactohydrolase (EC 3.2.1.22), encoded by EGBHEG_09445.
- H2O + LacCer → Glucocerebroside + alpha-D-Galactose in the cytosol. R06099 (EC 3.2.1.23), encoded by EGBHEG_19850.
- H2O + Stachyose → Melitose + beta D-Galactose in the cytosol. R03634 (EC 3.2.1.22), encoded by EGBHEG_09445.
- H2O + Digalactosylceramide → beta D-Galactose + Cerebroside in the cytosol. Digalactosylceramide galactohydrolase (EC 3.2.1.22), encoded by EGBHEG_09445.
- H2O + Digalactosylceramide → Cerebroside + alpha-D-Galactose in the cytosol. Digalactosylceramide galactohydrolase (EC 3.2.1.22), encoded by EGBHEG_09445.
- H2O + 2,3-Di-O-acyl-1-O-(6-O-alpha-D-galactosyl-beta-D-galactosyl)-D- glycerol → beta D-Galactose + MGDG in the cytosol. Digalactosyl-diacylglycerol galactohydrolase (EC 3.2.1.22), encoded by EGBHEG_09445.
- H2O + 2,3-Di-O-acyl-1-O-(6-O-alpha-D-galactosyl-beta-D-galactosyl)-D- glycerol → MGDG + alpha-D-Galactose in the cytosol. Digalactosyl-diacylglycerol galactohydrolase (EC 3.2.1.22), encoded by EGBHEG_09445.
- H2O + GM1 → beta D-Galactose + GM2 in the cytosol. D-Galactosyl-N-acetyl-D-galactosaminyl-(N-acetylneuraminyl)-D- galactosyl-D-glucosylceramide galactohydrolase (EC 3.2.1.23), encoded by EGBHEG_19850.
- H2O + GM1 → GM2 + alpha-D-Galactose in the cytosol. D-Galactosyl-N-acetyl-D-galactosaminyl-(N-acetylneuraminyl)-D- galactosyl-D-glucosylceramide galactohydrolase (EC 3.2.1.23), encoded by EGBHEG_19850.
- H2O + GA1 → beta D-Galactose + GA2 in the cytosol. Gal-beta1->3GalNAc-beta1->4Gal-beta1->4Glc-beta1->1'Cer galactohydrolase (EC 3.2.1.23), encoded by EGBHEG_19850.
- H2O + GA1 → GA2 + alpha-D-Galactose in the cytosol. Gal-beta1->3GalNAc-beta1->4Gal-beta1->4Glc-beta1->1'Cer galactohydrolase (EC 3.2.1.23), encoded by EGBHEG_19850.

Subsystem: MUC-GLYCAN DEG